A KEGG organism pathway
Organism: Bradyrhizobium sp. C-145 (Prokaryotes > Bacteria > Alphaproteobacteria > Bradyrhizobium)
Derived from the reference map by orthology, which does not show that the pathway is active here.

Reactions:
  L-Tryptophan => L-Formylkynurenine. L-Tryptophan + Oxygen <=> L-Formylkynurenine (R00678, EC 1.13.11.11). Catalysed by tryptophan 2,3-dioxygenase: kynA (LRP30_18310).
  L-Formylkynurenine => L-Kynurenine. L-Formylkynurenine + H2O <=> Formate + L-Kynurenine (R01959, EC 3.5.1.9). Catalysed by arylformamidase: LRP30_18305.
  3-Hydroxy-L-kynurenine => 3-Hydroxyanthranilate. 3-Hydroxy-L-kynurenine + H2O <=> 3-Hydroxyanthranilate + L-Alanine (R02668, EC 3.7.1.3). Catalysed by kynureninase: kynU (LRP30_18315).
  5-Hydroxy-L-tryptophan => Serotonin. 5-Hydroxy-L-tryptophan <=> Serotonin + CO2 (R02701, EC 4.1.1.28). Catalysed by aromatic-L-amino-acid/L-tryptophan decarboxylase: LRP30_26935.
  L-Tryptophan => Tryptamine. L-Tryptophan <=> Tryptamine + CO2 (R00685, EC 4.1.1.105, 4.1.1.28). Catalysed by aromatic-L-amino-acid/L-tryptophan decarboxylase: LRP30_26935.
  3-Hydroxyanthranilate => Cinnavalininate. 2 3-Hydroxyanthranilate + 4 Oxygen <=> Cinnavalininate + 2 Superoxide + 2 Hydrogen peroxide + 2 H+ (R02670, EC 1.11.1.21, 1.11.1.6). Catalysed by catalase: LRP30_28810, LRP30_37275; catalase-peroxidase: katG (LRP30_44145).
  Indole-3-acetaldehyde => Indole-3-acetate. Indole-3-acetaldehyde + NAD+ + H2O <=> Indole-3-acetate + NADH + H+ (R02678, EC 1.2.1.3). Catalysed by aldehyde dehydrogenase (NAD+): LRP30_34365, LRP30_04780, LRP30_11995, LRP30_15380, LRP30_15780.
  (Indol-3-yl)acetamide => Indole-3-acetate. (Indol-3-yl)acetamide + H2O <=> Indole-3-acetate + Ammonia (R03096, EC 3.5.1.4). Catalysed by amidase: LRP30_01830, LRP30_35785, LRP30_39715, LRP30_43120, LRP30_12435, LRP30_43310, LRP30_14330, LRP30_16755, LRP30_17310, LRP30_07865.
  3-Indoleacetonitrile => Indole-3-acetate. 3-Indoleacetonitrile + 2 H2O <=> Indole-3-acetate + Ammonia (R03093, EC 3.5.5.1). Catalysed by nitrilase: LRP30_23260, LRP30_41545.
  3-Indoleacetonitrile => (Indol-3-yl)acetamide. (Indol-3-yl)acetamide <=> 3-Indoleacetonitrile + H2O (R04020, EC 4.2.1.84). Catalysed by nitrile hydratase subunit alpha: nthA (LRP30_20045); nitrile hydratase subunit beta: nthB (LRP30_20040).
  L-Formylkynurenine => Formylanthranilate. L-Formylkynurenine + H2O <=> Formylanthranilate + L-Alanine (R03936, EC 3.7.1.3). Catalysed by kynureninase: kynU.
  Formylanthranilate => Anthranilate. Formylanthranilate + H2O <=> Formate + Anthranilate (R00988, EC 3.5.1.9). Catalysed by arylformamidase: LRP30_18305.
  L-Kynurenine => Anthranilate. L-Kynurenine + H2O <=> Anthranilate + L-Alanine (R00987, EC 3.7.1.3). Catalysed by kynureninase: kynU.
  3-Hydroxykynurenamine => 4,8-Dihydroxyquinoline. 3-Hydroxykynurenamine + Oxygen <=> 4,8-Dihydroxyquinoline + Ammonia + Hydrogen peroxide (R04907, EC 1.4.3.4). Catalysed by monoamine oxidase: LRP30_00480.
  2-Oxoadipate => Glutaryl-CoA. 2-Oxoadipate + CoA + NAD+ <=> Glutaryl-CoA + CO2 + NADH + H+ (R01933, EC 1.2.1.-). Catalysed by dihydrolipoyl dehydrogenase: lpdA (LRP30_00950), lpdA (LRP30_15335), lpdA (LRP30_15820), lpdA (LRP30_21475); 2-oxoglutarate dehydrogenase E2 component (dihydrolipoamide succinyltransferase): odhB (LRP30_00940).
  Glutaryl-CoA => Crotonoyl-CoA. Glutaryl-CoA + Electron-transferring flavoprotein <=> Crotonoyl-CoA + Reduced electron-transferring flavoprotein + CO2 (R02488, EC 1.3.8.6). Catalysed by glutaryl-CoA dehydrogenase: LRP30_41820, LRP30_11085.
  Crotonoyl-CoA => (S)-3-Hydroxybutanoyl-CoA. (S)-3-Hydroxybutanoyl-CoA <=> Crotonoyl-CoA + H2O (R03026, EC 4.2.1.17). Catalysed by enoyl-CoA hydratase: LRP30_13000; 3-hydroxyacyl-CoA dehydrogenase / enoyl-CoA hydratase / 3-hydroxybutyryl-CoA epimerase: LRP30_40250, LRP30_09965.
  (S)-3-Hydroxybutanoyl-CoA => Acetoacetyl-CoA. (S)-3-Hydroxybutanoyl-CoA + NAD+ <=> Acetoacetyl-CoA + NADH + H+ (R01975, EC 1.1.1.35). Catalysed by 3-hydroxyacyl-CoA dehydrogenase / enoyl-CoA hydratase / 3-hydroxybutyryl-CoA epimerase: LRP30_40250, LRP30_09965.
  Acetoacetyl-CoA => Acetyl-CoA. 2 Acetyl-CoA <=> CoA + Acetoacetyl-CoA (R00238, EC 2.3.1.9). Catalysed by acetyl-CoA C-acetyltransferase: LRP30_24080, LRP30_28480, LRP30_28985, LRP30_04185, LRP30_05745, LRP30_39290, LRP30_40255, LRP30_09960, LRP30_41180, LRP30_41625, LRP30_12540, LRP30_43245, LRP30_15830, LRP30_16955, LRP30_17100.
  5-Hydroxy-N-formylkynurenine => 5-Hydroxykynurenine. 5-Hydroxy-N-formylkynurenine + H2O <=> 5-Hydroxykynurenine + Formate (R04911, EC 3.5.1.9). Catalysed by arylformamidase: LRP30_18305.
  5-Hydroxykynurenine => 5-Hydroxykynurenamine. 5-Hydroxykynurenamine + CO2 <=> 5-Hydroxykynurenine (R04909, EC 4.1.1.28). Catalysed by aromatic-L-amino-acid/L-tryptophan decarboxylase: LRP30_26935.
  5-Hydroxykynurenamine => 4,6-Dihydroxyquinoline. 5-Hydroxykynurenamine + H2O + Oxygen <=> 4,6-Dihydroxyquinoline + Ammonia + Hydrogen peroxide + H2O (R04908, EC 1.4.3.4). Catalysed by monoamine oxidase: LRP30_00480.
  Serotonin => 5-Hydroxyindoleacetaldehyde. Serotonin + H2O + Oxygen <=> 5-Hydroxyindoleacetaldehyde + Ammonia + Hydrogen peroxide (R02908, EC 1.4.3.4). Catalysed by monoamine oxidase: LRP30_00480.
  5-Hydroxyindoleacetaldehyde => 5-Hydroxyindoleacetate. 5-Hydroxyindoleacetaldehyde + NAD+ + H2O <=> 5-Hydroxyindoleacetate + H+ + NADH (R04903, EC 1.2.1.3). Catalysed by aldehyde dehydrogenase (NAD+): LRP30_34365, LRP30_04780, LRP30_11995, LRP30_15380, LRP30_15780.
  Melatonin => 6-Hydroxymelatonin. Melatonin + [Reduced NADPH---hemoprotein reductase] + Oxygen <=> 6-Hydroxymelatonin + [Oxidized NADPH---hemoprotein reductase] + H2O (R03629, EC 1.14.14.1). Catalysed by cytochrome P450 / NADPH-cytochrome P450 reductase: LRP30_12275.
  Tryptamine => Indole-3-acetaldehyde. Tryptamine + H2O + Oxygen <=> Indole-3-acetaldehyde + Ammonia + Hydrogen peroxide (R02173, EC 1.4.3.4). Catalysed by monoamine oxidase: LRP30_00480.

Name of this pathway: Tryptophan metabolism - Bradyrhizobium sp. C-145
KEGG pathway braz00380
Class: Metabolism > Amino acid metabolism
